# Biosynthesis of secondary metabolites - Fretibacterium fastidiosum
KEGG pathway sbr01110
Organism: Fretibacterium fastidiosum (Prokaryotes > Bacteria > Synergistota > Fretibacterium)
Projected from a reference pathway through KEGG orthologs, so not all of it need apply to this organism.
Only part of this genome's gene assignments is listed here.
Class: Pathway map

Threonine biosynthesis, aspartate => homoserine => threonine (module M00018, complete in this genome)
Step 1: L-Aspartate <=> 4-Phospho-L-aspartate. ATP + L-Aspartate <=> ADP + 4-Phospho-L-aspartate (R00480, EC 2.7.2.4). Catalysed by aspartate kinase: SY1_24140.
Step 2: 4-Phospho-L-aspartate <=> L-Aspartate 4-semialdehyde. L-Aspartate 4-semialdehyde + Orthophosphate + NADP+ <=> 4-Phospho-L-aspartate + NADPH + H+ (R02291, EC 1.2.1.11). Catalysed by aspartate-semialdehyde dehydrogenase: SY1_24160.
Step 3: L-Aspartate 4-semialdehyde <=> L-Homoserine. L-Homoserine + NAD+ <=> L-Aspartate 4-semialdehyde + NADH + H+ (R01773, EC 1.1.1.3). Catalysed by homoserine dehydrogenase: SY1_24150. Alternatively: L-Homoserine + NADP+ <=> L-Aspartate 4-semialdehyde + NADPH + H+ (R01775, EC 1.1.1.3). Catalysed by homoserine dehydrogenase: SY1_24150.
Step 4: L-Homoserine <=> O-Phospho-L-homoserine. ATP + L-Homoserine <=> ADP + O-Phospho-L-homoserine (R01771, EC 2.7.1.39). Catalysed by homoserine kinase: SY1_14870.
Step 5: O-Phospho-L-homoserine <=> L-Threonine. O-Phospho-L-homoserine + H2O <=> L-Threonine + Orthophosphate (R01466, EC 4.2.3.1). Catalysed by threonine synthase: SY1_23320.

Lysine biosynthesis, DAP aminotransferase pathway, aspartate => lysine (module M00527, partly present)
Step 1: L-Aspartate <=> 4-Phospho-L-aspartate. Reaction R00480 (SY1_24140), as in step 1 of module M00018.
Step 2: 4-Phospho-L-aspartate <=> L-Aspartate 4-semialdehyde. Reaction R02291 (SY1_24160), as in step 2 of module M00018.
Step 3: L-Aspartate 4-semialdehyde <=> (2S,4S)-4-Hydroxy-2,3,4,5-tetrahydrodipicolinate. Reaction R10147.
Step 4: (2S,4S)-4-Hydroxy-2,3,4,5-tetrahydrodipicolinate <=> 2,3,4,5-Tetrahydrodipicolinate. Reaction R04198 or R04199.
Step 5: 2,3,4,5-Tetrahydrodipicolinate <=> LL-2,6-Diaminoheptanedioate. Reaction R07613.
Step 6: LL-2,6-Diaminoheptanedioate <=> meso-2,6-Diaminoheptanedioate (R02735, EC 5.1.1.7). Catalysed by diaminopimelate epimerase: SY1_14630.
Step 7: meso-2,6-Diaminoheptanedioate <=> L-Lysine. meso-2,6-Diaminoheptanedioate <=> L-Lysine + CO2 (R00451, EC 4.1.1.20). Catalysed by diaminopimelate decarboxylase: SY1_23680.

Further reactions
3-Methyl-2-oxobutanoic acid <=> L-Valine. L-Valine + 2-Oxoglutarate <=> 3-Methyl-2-oxobutanoic acid + L-Glutamate (R01214, EC 2.6.1.42). Catalysed by branched-chain amino acid aminotransferase: SY1_18380.
(S)-3-Methyl-2-oxopentanoic acid <=> L-Isoleucine. L-Isoleucine + 2-Oxoglutarate <=> (S)-3-Methyl-2-oxopentanoic acid + L-Glutamate (R02199, EC 2.6.1.42). Catalysed by branched-chain amino acid aminotransferase: SY1_18380.
3-(Imidazol-4-yl)-2-oxopropyl phosphate <=> L-Histidinol phosphate. L-Histidinol phosphate + 2-Oxoglutarate <=> 3-(Imidazol-4-yl)-2-oxopropyl phosphate + L-Glutamate (R03243, EC 2.6.1.9). Catalysed by histidinol-phosphate aminotransferase: SY1_20750.
L-Glutamate <=> L-Glutamyl-tRNA(Glu). tRNA(Glu) + L-Glutamate + ATP <=> L-Glutamyl-tRNA(Glu) + Diphosphate + AMP (R05578, EC 6.1.1.17). Catalysed by glutamyl-tRNA synthetase: SY1_17200.
2-Phosphoglycolate <=> Glycolate. 2-Phosphoglycolate + H2O <=> Glycolate + Orthophosphate (R01334, EC 3.1.3.18). Catalysed by phosphoglycolate phosphatase: SY1_16950.
Glycine <=> L-Serine. 5,10-Methylenetetrahydrofolate + Glycine + H2O <=> Tetrahydrofolate + L-Serine (R00945, EC 2.1.2.1). Catalysed by glycine hydroxymethyltransferase: SY1_01910.
Hydroxypyruvate <=> D-Glycerate. D-Glycerate + NAD+ <=> Hydroxypyruvate + NADH + H+ (R01388, EC 1.1.1.26, 1.1.1.29). Catalysed by glyoxylate reductase: SY1_09590; glycerate dehydrogenase: SY1_05600.
Glycine <=> Ammonia. Glycine + Tetrahydrofolate + NAD+ <=> 5,10-Methylenetetrahydrofolate + Ammonia + CO2 + NADH + H+ (R01221, EC 1.4.1.27). Catalysed by dihydrolipoyl dehydrogenase: SY1_22540; glycine cleavage system H protein: SY1_05080.
2,5-Diamino-6-(5-phospho-D-ribosylamino)pyrimidin-4(3H)-one <=> 5-Amino-6-(5'-phosphoribosylamino)uracil. 2,5-Diamino-6-(5-phospho-D-ribosylamino)pyrimidin-4(3H)-one + H2O <=> 5-Amino-6-(5'-phosphoribosylamino)uracil + Ammonia (R03459, EC 3.5.4.26). Catalysed by diaminohydroxyphosphoribosylaminopyrimidine deaminase / 5-amino-6-(5-phosphoribosylamino)uracil reductase: SY1_21960.
5-Amino-6-(5'-phosphoribosylamino)uracil <=> 5-Amino-6-(5'-phospho-D-ribitylamino)uracil. 5-Amino-6-(5'-phospho-D-ribitylamino)uracil + NADP+ <=> 5-Amino-6-(5'-phosphoribosylamino)uracil + NADPH + H+ (R03458, EC 1.1.1.193). Catalysed by diaminohydroxyphosphoribosylaminopyrimidine deaminase / 5-amino-6-(5-phosphoribosylamino)uracil reductase: SY1_21960.
5-Amino-6-(1-D-ribitylamino)uracil + L-3,4-Dihydroxybutan-2-one 4-phosphate <=> 6,7-Dimethyl-8-(D-ribityl)lumazine. 5-Amino-6-(1-D-ribitylamino)uracil + L-3,4-Dihydroxybutan-2-one 4-phosphate <=> 6,7-Dimethyl-8-(D-ribityl)lumazine + 2 H2O + Orthophosphate (R04457, EC 2.5.1.78). Catalysed by 6,7-dimethyl-8-ribityllumazine synthase: SY1_21930.
6,7-Dimethyl-8-(D-ribityl)lumazine <=> Riboflavin. 2 6,7-Dimethyl-8-(D-ribityl)lumazine <=> Riboflavin + 5-Amino-6-(1-D-ribitylamino)uracil (R00066, EC 2.5.1.9). Catalysed by riboflavin synthase: SY1_21950.
Riboflavin <=> FMN. ATP + Riboflavin <=> ADP + FMN (R00549, EC 2.7.1.26). Catalysed by riboflavin kinase / FMN adenylyltransferase: SY1_23010.
FMN <=> FAD. ATP + FMN <=> Diphosphate + FAD (R00161, EC 2.7.7.2). Catalysed by riboflavin kinase / FMN adenylyltransferase: SY1_23010.
D-Fructose 6-phosphate <=> D-Mannose 6-phosphate. D-Mannose 6-phosphate <=> D-Fructose 6-phosphate (R00772, EC 5.3.1.8). Catalysed by mannose-6-phosphate isomerase: SY1_15260.
D-Mannose 6-phosphate <=> D-Mannose 1-phosphate (R01818, EC 5.4.2.8). Catalysed by phosphomannomutase / phosphoglucomutase: SY1_23220.
1-Deoxy-D-xylulose 5-phosphate <=> 2-C-Methyl-D-erythritol 4-phosphate. 2-C-Methyl-D-erythritol 4-phosphate + NADP+ <=> 1-Deoxy-D-xylulose 5-phosphate + NADPH + H+ (R05688, EC 1.1.1.267). Catalysed by 1-deoxy-D-xylulose-5-phosphate reductoisomerase: SY1_11250.
2-C-Methyl-D-erythritol 4-phosphate <=> 4-(Cytidine 5'-diphospho)-2-C-methyl-D-erythritol. 2-C-Methyl-D-erythritol 4-phosphate + CTP <=> 4-(Cytidine 5'-diphospho)-2-C-methyl-D-erythritol + Diphosphate (R05633, EC 2.7.7.60). Catalysed by 2-C-methyl-D-erythritol 4-phosphate cytidylyltransferase / 2-C-methyl-D-erythritol 2,4-cyclodiphosphate synthase: SY1_21340.
2-Phospho-4-(cytidine 5'-diphospho)-2-C-methyl-D-erythritol <=> 2-C-Methyl-D-erythritol 2,4-cyclodiphosphate. 2-Phospho-4-(cytidine 5'-diphospho)-2-C-methyl-D-erythritol <=> 2-C-Methyl-D-erythritol 2,4-cyclodiphosphate + CMP (R05637, EC 4.6.1.12). Catalysed by 2-C-methyl-D-erythritol 4-phosphate cytidylyltransferase / 2-C-methyl-D-erythritol 2,4-cyclodiphosphate synthase: SY1_21340.
L-Methionine <=> S-Adenosyl-L-methionine. Orthophosphate + Diphosphate + S-Adenosyl-L-methionine <=> ATP + L-Methionine + H2O (R00177, EC 2.5.1.6). Catalysed by S-adenosylmethionine synthetase: SY1_21380.
Phosphoenolpyruvate + D-Erythrose 4-phosphate <=> 2-Dehydro-3-deoxy-D-arabino-heptonate 7-phosphate. Phosphoenolpyruvate + D-Erythrose 4-phosphate + H2O <=> 2-Dehydro-3-deoxy-D-arabino-heptonate 7-phosphate + Orthophosphate (R01826, EC 2.5.1.54). Catalysed by 3-deoxy-7-phosphoheptulonate synthase: SY1_14850.
Shikimate 3-phosphate <=> 5-O-(1-Carboxyvinyl)-3-phosphoshikimate. Phosphoenolpyruvate + Shikimate 3-phosphate <=> Orthophosphate + 5-O-(1-Carboxyvinyl)-3-phosphoshikimate (R03460, EC 2.5.1.19). Catalysed by 3-phosphoshikimate 1-carboxyvinyltransferase: SY1_14810.
5-O-(1-Carboxyvinyl)-3-phosphoshikimate <=> Chorismate. 5-O-(1-Carboxyvinyl)-3-phosphoshikimate <=> Chorismate + Orthophosphate (R01714, EC 4.2.3.5). Catalysed by chorismate synthase: SY1_14800.
ADP-glucose <=> Amylose. ADP-glucose + Amylose <=> ADP + Amylose (R02421, EC 2.4.1.21). Catalysed by starch synthase: SY1_01890.
Amylose <=> Starch (R02110, EC 2.4.1.18). Catalysed by 1,4-alpha-glucan branching enzyme: SY1_17210.
Ammonia <=> L-Glutamine. ATP + L-Glutamate + Ammonia <=> ADP + Orthophosphate + L-Glutamine (R00253, EC 6.3.1.2). Catalysed by glutamine synthetase: SY1_23590.
N-(L-Arginino)succinate <=> L-Arginine. N-(L-Arginino)succinate <=> Fumarate + L-Arginine (R01086, EC 4.3.2.1). Catalysed by argininosuccinate lyase: SY1_00810.
Chorismate <=> Prephenate (R01715, EC 5.4.99.5). Catalysed by chorismate mutase / prephenate dehydratase: SY1_14790.
Prephenate <=> Phenylpyruvate. Prephenate <=> Phenylpyruvate + H2O + CO2 (R01373, EC 4.2.1.51). Catalysed by chorismate mutase / prephenate dehydratase: SY1_14790.
Phenylpyruvate <=> L-Phenylalanine. L-Phenylalanine + 2-Oxoglutarate <=> Phenylpyruvate + L-Glutamate (R00694, EC 2.6.1.9). Catalysed by histidinol-phosphate aminotransferase: SY1_20750.
L-Ornithine <=> D-Ornithine (R00672, EC 5.1.1.12). Catalysed by ornithine racemase: SY1_03640.
L-Arogenate <=> L-Phenylalanine. L-Arogenate <=> L-Phenylalanine + H2O + CO2 (R00691, EC 4.2.1.51). Catalysed by chorismate mutase / prephenate dehydratase: SY1_14790.
Acyl-carrier protein + Malonyl-CoA <=> Malonyl-[acyl-carrier protein]. Malonyl-CoA + Acyl-carrier protein <=> CoA + Malonyl-[acyl-carrier protein] (R01626, EC 2.3.1.39). Catalysed by [acyl-carrier-protein] S-malonyltransferase: SY1_06760.
Malonyl-CoA <=> Dodecanoyl-[acyl-carrier protein]. Malonyl-CoA + Acetyl-CoA <=> Dodecanoyl-[acyl-carrier protein] (R11671). Catalysed by 3-oxoacyl-[acyl-carrier protein] reductase: SY1_06100; [acyl-carrier-protein] S-malonyltransferase: SY1_06760.
Oxaloacetate <=> Phosphoenolpyruvate. ATP + Oxaloacetate <=> ADP + Phosphoenolpyruvate + CO2 (R00341, EC 4.1.1.49). Catalysed by phosphoenolpyruvate carboxykinase (ATP): SY1_02050.
Pyruvate <=> Phosphoenolpyruvate. ATP + Pyruvate <=> ADP + Phosphoenolpyruvate (R00200, EC 2.7.1.40). Catalysed by pyruvate kinase: SY1_21020.
Pyruvate <=> Acetyl-CoA. Pyruvate + CoA + NAD+ <=> Acetyl-CoA + CO2 + NADH + H+ (R00209, EC 1.2.1.104). Catalysed by dihydrolipoyl dehydrogenase: SY1_22540.
Pyruvate <=> Acetyl-CoA. 2 Reduced ferredoxin + Acetyl-CoA + CO2 + 2 H+ <=> 2 Oxidized ferredoxin + Pyruvate + CoA (R01196, EC 1.2.7.1, 1.2.7.11). Catalysed by 2-oxoglutarate/2-oxoacid ferredoxin oxidoreductase subunit alpha: SY1_13290, SY1_19370; 2-oxoglutarate/2-oxoacid ferredoxin oxidoreductase subunit beta: SY1_13300, SY1_19380; pyruvate-ferredoxin/flavodoxin oxidoreductase: SY1_12610.
L-Tyrosine <=> 3-(4-Hydroxyphenyl)pyruvate. L-Tyrosine + 2-Oxoglutarate <=> 3-(4-Hydroxyphenyl)pyruvate + L-Glutamate (R00734, EC 2.6.1.9). Catalysed by histidinol-phosphate aminotransferase: SY1_20750.
2-Oxoglutarate <=> Succinyl-CoA. 2 Reduced ferredoxin + Succinyl-CoA + CO2 + 2 H+ <=> 2 Oxidized ferredoxin + 2-Oxoglutarate + CoA (R01197, EC 1.2.7.11, 1.2.7.3). Catalysed by 2-oxoglutarate/2-oxoacid ferredoxin oxidoreductase subunit alpha: SY1_13290, SY1_19370; 2-oxoglutarate/2-oxoacid ferredoxin oxidoreductase subunit beta: SY1_13300, SY1_19380; 2-oxoglutarate ferredoxin oxidoreductase subunit delta: SY1_19360; 2-oxoglutarate ferredoxin oxidoreductase subunit gamma: SY1_19390.
2-Oxoglutarate <=> Succinyl-CoA. 2-Oxoglutarate + CoA + NAD+ <=> Succinyl-CoA + CO2 + NADH + H+ (R08549, EC 1.2.1.105). Catalysed by dihydrolipoyl dehydrogenase: SY1_22540.
3-Phospho-D-glycerate <=> 3-Phospho-D-glyceroyl phosphate. ATP + 3-Phospho-D-glycerate <=> ADP + 3-Phospho-D-glyceroyl phosphate (R01512, EC 2.7.2.3). Catalysed by phosphoglycerate kinase: SY1_21670.
3-Phospho-D-glycerate <=> 3-Phosphonooxypyruvate. 3-Phospho-D-glycerate + NAD+ <=> 3-Phosphonooxypyruvate + NADH + H+ (R01513, EC 1.1.1.95). Catalysed by D-3-phosphoglycerate dehydrogenase / 2-oxoglutarate reductase: SY1_06200.
L-Serine <=> Pyruvate. L-Serine <=> Pyruvate + Ammonia (R00220, EC 4.3.1.17). Catalysed by L-serine dehydratase: SY1_05320.
L-Serine <=> O-Phospho-L-serine. O-Phospho-L-serine + H2O <=> L-Serine + Orthophosphate (R00582, EC 3.1.3.3). Catalysed by phosphoserine phosphatase: SY1_15330.
L-Cystathionine <=> L-Homocysteine. L-Cystathionine + H2O <=> L-Homocysteine + Ammonia + Pyruvate (R01286, EC 4.4.1.13). Catalysed by cysteine-S-conjugate beta-lyase: SY1_04820.
2-Oxo-5-methylthiopentanoic acid <=> Homomethionine. 2-Oxo-5-methylthiopentanoic acid + L-Amino acid <=> Homomethionine + 2-Oxo acid (R08622, EC 2.6.1.-). Catalysed by branched-chain amino acid aminotransferase: SY1_18380.
D-Glycerate <=> 2-Phospho-D-glycerate. D-Glycerate + ATP <=> 2-Phospho-D-glycerate + ADP (R08572, EC 2.7.1.165). Catalysed by glycerate 2-kinase: SY1_05510.
2-Phospho-D-glycerate <=> Phosphoenolpyruvate. 2-Phospho-D-glycerate <=> Phosphoenolpyruvate + H2O (R00658, EC 4.2.1.11). Catalysed by enolase 1/2/3: SY1_07860.
ATP + Glycerol <=> ADP + sn-Glycerol 3-phosphate (R00847, EC 2.7.1.30). Catalysed by glycerol kinase: SY1_08440.
Links Glycerol and Glycerone. Glycerol + NAD+ <=> Glycerone + NADH + H+ (R01034, EC 1.1.1.6). Catalysed by glycerol dehydrogenase: SY1_14930.
CDP-diacylglycerol <=> Phosphatidylserine. CDP-diacylglycerol + L-Serine <=> CMP + Phosphatidylserine (R01800, EC 2.7.8.8). Catalysed by CDP-diacylglycerol---serine O-phosphatidyltransferase: SY1_03480.
Phosphatidylserine <=> Phosphatidylethanolamine. Phosphatidylserine <=> Phosphatidylethanolamine + CO2 (R02055, EC 4.1.1.65). Catalysed by phosphatidylserine decarboxylase: SY1_03470.
S-Adenosylmethioninamine + Putrescine <=> Spermidine. S-Adenosylmethioninamine + Putrescine <=> 5'-Methylthioadenosine + Spermidine (R01920, EC 2.5.1.16). Catalysed by spermidine synthase: SY1_23510.
sn-Glycerol 3-phosphate <=> Glycerone phosphate. sn-Glycerol 3-phosphate + NAD+ <=> Glycerone phosphate + NADH + H+ (R00842, EC 1.1.1.94). Catalysed by glycerol-3-phosphate dehydrogenase (NAD(P)+): SY1_04740.
sn-Glycerol 3-phosphate <=> Glycerone phosphate. sn-Glycerol 3-phosphate + NADP+ <=> Glycerone phosphate + NADPH + H+ (R00844, EC 1.1.1.94). Catalysed by glycerol-3-phosphate dehydrogenase (NAD(P)+): SY1_04740.
sn-Glycerol 3-phosphate <=> Glycerone phosphate. sn-Glycerol 3-phosphate + FAD <=> Glycerone phosphate + FADH2 (R00848, EC 1.1.5.3). Catalysed by glycerol-3-phosphate dehydrogenase: SY1_08430.
D-Fructose 6-phosphate <=> D-Fructose 1,6-bisphosphate. ATP + D-Fructose 6-phosphate <=> ADP + D-Fructose 1,6-bisphosphate (R00756, EC 2.7.1.11). Catalysed by 6-phosphofructokinase 1: SY1_08210; ATP-dependent phosphofructokinase / diphosphate-dependent phosphofructokinase: SY1_23480.
D-Fructose 1,6-bisphosphate <=> Glycerone phosphate + D-Glyceraldehyde 3-phosphate (R01068, EC 4.1.2.13). Catalysed by fructose-bisphosphate aldolase, class I: SY1_15090.
D-Glyceraldehyde 3-phosphate <=> Glycerone phosphate (R01015, EC 5.3.1.1). Catalysed by triosephosphate isomerase (TIM): SY1_21680.
D-Glyceraldehyde 3-phosphate <=> 3-Phospho-D-glyceroyl phosphate. D-Glyceraldehyde 3-phosphate + Orthophosphate + NAD+ <=> 3-Phospho-D-glyceroyl phosphate + NADH + H+ (R01061, EC 1.2.1.12). Catalysed by glyceraldehyde 3-phosphate dehydrogenase (phosphorylating): SY1_23600.
D-Ribose 5-phosphate <=> 5-Phospho-alpha-D-ribose 1-diphosphate. ATP + D-Ribose 5-phosphate <=> AMP + 5-Phospho-alpha-D-ribose 1-diphosphate (R01049, EC 2.7.6.1). Catalysed by ribose-phosphate pyrophosphokinase: SY1_00530.
D-Fructose 6-phosphate <=> D-Fructose 1,6-bisphosphate. D-Fructose 1,6-bisphosphate + H2O <=> D-Fructose 6-phosphate + Orthophosphate (R00762, EC 3.1.3.11). Catalysed by fructose-1,6-bisphosphatase II: SY1_01900.
D-Fructose 6-phosphate <=> D-Fructose 1,6-bisphosphate. Diphosphate + D-Fructose 6-phosphate <=> Orthophosphate + D-Fructose 1,6-bisphosphate (R00764, EC 2.7.1.90). Catalysed by ATP-dependent phosphofructokinase / diphosphate-dependent phosphofructokinase: SY1_23480.
2-Oxoadipate <=> Glutaryl-CoA. 2-Oxoadipate + CoA + NAD+ <=> Glutaryl-CoA + CO2 + NADH + H+ (R01933, EC 1.2.1.-). Catalysed by dihydrolipoyl dehydrogenase: SY1_22540.
L-Arginine <=> L-Citrulline. L-Arginine + H2O <=> L-Citrulline + Ammonia (R00552, EC 3.5.3.6). Catalysed by arginine deiminase: SY1_02970.
Prephenate <=> 3-(4-Hydroxyphenyl)pyruvate. Prephenate + NAD+ <=> 3-(4-Hydroxyphenyl)pyruvate + CO2 + NADH + H+ (R01728, EC 1.3.1.12). Catalysed by prephenate dehydrogenase: SY1_14840.
D-Glucose 1-phosphate <=> alpha-D-Glucose 6-phosphate (R00959, EC 5.4.2.2). Catalysed by phosphomannomutase / phosphoglucomutase: SY1_23220.
alpha-D-Glucose 6-phosphate <=> beta-D-Glucose 6-phosphate (R02739, EC 5.3.1.9). Catalysed by glucose-6-phosphate isomerase: SY1_12720.
alpha-D-Glucose 6-phosphate <=> beta-D-Fructose 6-phosphate (R02740, EC 5.3.1.9). Catalysed by glucose-6-phosphate isomerase: SY1_12720.
alpha-D-Glucose 6-phosphate <=> D-Fructose 6-phosphate (R13199, EC 5.3.1.9). Catalysed by glucose-6-phosphate isomerase: SY1_12720.
D-Glucose 1-phosphate <=> D-Glucose 6-phosphate (R08639, EC 5.4.2.2). Catalysed by phosphomannomutase / phosphoglucomutase: SY1_23220.
D-Glucose 6-phosphate <=> D-Glucose. ATP + D-Glucose <=> ADP + D-Glucose 6-phosphate (R00299, EC 2.7.1.2). Catalysed by glucokinase: SY1_10090.
D-Glucose 6-phosphate <=> D-Fructose 6-phosphate (R00771, EC 5.3.1.9). Catalysed by glucose-6-phosphate isomerase: SY1_12720.
Starch <=> D-Glucose 1-phosphate. Starch + Orthophosphate <=> Amylose + D-Glucose 1-phosphate (R02111, EC 2.4.1.1). Catalysed by glycogen phosphorylase: SY1_01880.
L-Threonine <=> Glycine. L-Threonine <=> Glycine + Acetaldehyde (R00751, EC 4.1.2.48). Catalysed by threonine aldolase: SY1_01480.
AMP <=> ADP. ATP + AMP <=> 2 ADP (R00127, EC 2.7.4.3). Catalysed by adenylate kinase: SY1_08650.
IMP <=> Xanthosine 5'-phosphate. IMP + NAD+ + H2O <=> Xanthosine 5'-phosphate + NADH + H+ (R01130, EC 1.1.1.205). Catalysed by IMP dehydrogenase: SY1_15340.
Xanthosine 5'-phosphate <=> Xanthine. Xanthosine 5'-phosphate + Diphosphate <=> Xanthine + 5-Phospho-alpha-D-ribose 1-diphosphate (R02142, EC 2.4.2.8). Catalysed by hypoxanthine phosphoribosyltransferase: SY1_07050.
Xanthosine 5'-phosphate <=> Xanthosine. Xanthosine 5'-phosphate + H2O <=> Xanthosine + Orthophosphate (R02719, EC 3.1.3.5). Catalysed by 5'-nucleotidase / UDP-sugar diphosphatase: SY1_15220.
Xanthosine <=> Xanthine. Xanthosine + Orthophosphate <=> Xanthine + alpha-D-Ribose 1-phosphate (R02297, EC 2.4.2.1). Catalysed by purine-nucleoside phosphorylase: SY1_11580.
L-Asparagine <=> L-Aspartate. L-Asparagine + H2O <=> L-Aspartate + Ammonia (R00485, EC 3.5.1.1). Catalysed by L-asparaginase: SY1_22370.
(S)-Lactate <=> Pyruvate. (S)-Lactate + NAD+ <=> Pyruvate + NADH + H+ (R00703, EC 1.1.1.27). Catalysed by L-lactate dehydrogenase: SY1_18390.
L-Leucine <=> 4-Methyl-2-oxopentanoate. L-Leucine + 2-Oxoglutarate <=> 4-Methyl-2-oxopentanoate + L-Glutamate (R01090, EC 2.6.1.42). Catalysed by branched-chain amino acid aminotransferase: SY1_18380.
beta-D-Glucose <=> beta-D-Glucose 6-phosphate. ATP + beta-D-Glucose <=> ADP + beta-D-Glucose 6-phosphate (R01600, EC 2.7.1.2). Catalysed by glucokinase: SY1_10090.
alpha-D-Glucose <=> alpha-D-Glucose 6-phosphate. ATP + alpha-D-Glucose <=> ADP + alpha-D-Glucose 6-phosphate (R01786, EC 2.7.1.2). Catalysed by glucokinase: SY1_10090.
1-(5-Phospho-D-ribosyl)-5-amino-4-imidazolecarboxylate <=> 1-(5'-Phosphoribosyl)-5-amino-4-(N-succinocarboxamide)-imidazole. ATP + 1-(5-Phospho-D-ribosyl)-5-amino-4-imidazolecarboxylate + L-Aspartate <=> ADP + Orthophosphate + 1-(5'-Phosphoribosyl)-5-amino-4-(N-succinocarboxamide)-imidazole (R04591, EC 6.3.2.6). Catalysed by phosphoribosylaminoimidazole-succinocarboxamide synthase: SY1_01320.
Enzyme N6-(dihydrolipoyl)lysine + NAD+ <=> Enzyme N6-(lipoyl)lysine + NADH + H+ (R07618, EC 1.8.1.4). Catalysed by dihydrolipoyl dehydrogenase: SY1_22540.

Other genes on the map
SY1_06350: pyruvate, orthophosphate dikinase [K01006; EC 2.7.9.1]
SY1_06780: phosphate acyltransferase [K03621; EC 2.3.1.274]

Modules complete in this genome
Threonine biosynthesis, aspartate => homoserine => threonine (M00018)
